One subsystem of Propionibacterium avidum 44067 (epalanques/MSBHH), a genome-scale metabolic model of Cutibacterium avidum 44067: 18 reactions and 7 genes.

- H2O + L-alanyl-L-aspartate ⇌ L-aspartate(1-) + L-alanine in the cytosol. Hydrolysis of L-alanyl-L-aspartate (EC 3.4.11.23), encoded by g.30858.CDS.1991 or g.30858.CDS.473 or g.30858.CDS.1192 or g.30858.CDS.317 or g.30858.CDS.618 or g.30858.CDS.572 or g.30858.CDS.196 or g.30858.CDS.196.
- H2O + L-alanyl-L-glutamine ⇌ L-glutamine + L-alanine in the cytosol. Hydrolysis of L-alanyl-L-glutamine (EC 3.4.11.23), encoded by g.30858.CDS.1991 or g.30858.CDS.473 or g.30858.CDS.1192 or g.30858.CDS.317 or g.30858.CDS.618 or g.30858.CDS.572 or g.30858.CDS.196 or g.30858.CDS.196.
- H2O + L-alanyl-L-glutamate ⇌ L-glutamate(1-) + L-alanine in the cytosol. Hydrolysis of L-alanyl-L-glutamate (EC 3.4.11.23), encoded by g.30858.CDS.1991 or g.30858.CDS.473 or g.30858.CDS.1192 or g.30858.CDS.317 or g.30858.CDS.618 or g.30858.CDS.572 or g.30858.CDS.196 or g.30858.CDS.196.
- H2O + L-alanylglycine ⇌ L-alanine + Glycine in the cytosol. Hydrolysis of L-alanylglycine (EC 3.4.11.23), encoded by g.30858.CDS.1991 or g.30858.CDS.473 or g.30858.CDS.1192 or g.30858.CDS.317 or g.30858.CDS.618 or g.30858.CDS.572 or g.30858.CDS.196 or g.30858.CDS.196.
- H2O + L-alanyl-L-histidine ⇌ L-alanine + L-histidine in the cytosol. Hydrolysis of L-alanyl-L-histidine (EC 3.4.11.23), encoded by g.30858.CDS.473 or g.30858.CDS.1991 or g.30858.CDS.1192 or g.30858.CDS.317 or g.30858.CDS.572 or g.30858.CDS.618 or g.30858.CDS.196 or g.30858.CDS.196.
- H2O + L-alanyl-L-leucine ⇌ L-alanine + L-leucine in the cytosol. Hydrolysis of L-alanyl-L-leucine (EC 3.4.11.23), encoded by g.30858.CDS.1991 or g.30858.CDS.473 or g.30858.CDS.1192 or g.30858.CDS.317 or g.30858.CDS.572 or g.30858.CDS.618 or g.30858.CDS.196 or g.30858.CDS.196.
- H2O + L-alanyl-L-threonine ⇌ L-alanine + L-threonine in the cytosol. Hydrolysis of L-alanyl-L-threonine (EC 3.4.11.23), encoded by g.30858.CDS.473 or g.30858.CDS.1991 or g.30858.CDS.1192 or g.30858.CDS.317 or g.30858.CDS.618 or g.30858.CDS.572 or g.30858.CDS.196 or g.30858.CDS.196.
- H2O + L-methionyl-L-alanine ⇌ L-alanine + L-methionine in the cytosol. Hydrolysis of L-methionyl-L-alanine (EC 3.4.11.23), encoded by g.30858.CDS.473 or g.30858.CDS.1991 or g.30858.CDS.1192 or g.30858.CDS.317 or g.30858.CDS.572 or g.30858.CDS.618 or g.30858.CDS.196 or g.30858.CDS.196.
- H2O + Glycyl-L-methionine ⇌ Glycine + L-methionine in the cytosol. Hydrolysis of Glycyl-L-methionine (EC 3.4.11.23), encoded by g.30858.CDS.473 or g.30858.CDS.1991 or g.30858.CDS.1192 or g.30858.CDS.317 or g.30858.CDS.618 or g.30858.CDS.572 or g.30858.CDS.196 or g.30858.CDS.196.
- H2O + Glycyl-L-asparagine ⇌ Glycine + L-asparagine in the cytosol. Hydrolysis of Glycyl-L-asparagine (EC 3.4.11.23), encoded by g.30858.CDS.473 or g.30858.CDS.1991 or g.30858.CDS.1192 or g.30858.CDS.317 or g.30858.CDS.572 or g.30858.CDS.618 or g.30858.CDS.196 or g.30858.CDS.196.
- H2O + Glycyl-L-aspartate ⇌ L-aspartate(1-) + Glycine in the cytosol. Hydrolysis of Glycyl-L-aspartate (EC 3.4.11.23), encoded by g.30858.CDS.1991 or g.30858.CDS.473 or g.30858.CDS.1192 or g.30858.CDS.317 or g.30858.CDS.572 or g.30858.CDS.618 or g.30858.CDS.196 or g.30858.CDS.196.
- H2O + Glycyl-L-glutamine ⇌ L-glutamine + Glycine in the cytosol. Hydrolysis of Glycyl-L-glutamine (EC 3.4.11.23), encoded by g.30858.CDS.473 or g.30858.CDS.1991 or g.30858.CDS.1192 or g.30858.CDS.317 or g.30858.CDS.572 or g.30858.CDS.618 or g.30858.CDS.196 or g.30858.CDS.196.
- H2O + Glycyl-L-glutamate ⇌ L-glutamate(1-) + Glycine in the cytosol. Hydrolysis of Glycyl-L-glutamate (EC 3.4.11.23), encoded by g.30858.CDS.1991 or g.30858.CDS.473 or g.30858.CDS.1192 or g.30858.CDS.317 or g.30858.CDS.572 or g.30858.CDS.618 or g.30858.CDS.196 or g.30858.CDS.196.
- H2O + Glycylleucine ⇌ Glycine + L-leucine in the cytosol. hydrolysis of Glycylleucine in the small intestine for cellular uptake (EC 3.4.11.2), encoded by g.30858.CDS.1991 or g.30858.CDS.473 or g.30858.CDS.1192 or g.30858.CDS.317 or g.30858.CDS.618 or g.30858.CDS.572 or g.30858.CDS.196 or g.30858.CDS.196.
- H2O + Glycylphenylalanine ⇌ Glycine + L-phenylalanine in the cytosol. hydrolysis of glycylphenylalanine (EC 3.4.11.2, 3.4.13), encoded by g.30858.CDS.473 or g.30858.CDS.1991 or g.30858.CDS.1192 or g.30858.CDS.317 or g.30858.CDS.618 or g.30858.CDS.572 or g.30858.CDS.196 or g.30858.CDS.196.
- H2O + Glycylproline ⇌ Glycine + L-proline in the cytosol. hydrolysis of Prolylglycine in the small intestine for cellular uptake (EC 3.4.13.18), encoded by g.30858.CDS.1991 or g.30858.CDS.473 or g.30858.CDS.1192 or g.30858.CDS.317 or g.30858.CDS.572 or g.30858.CDS.618 or g.30858.CDS.196 or g.30858.CDS.196.
- H2O + Glycyl-L-tyrosine ⇌ Glycine + L-tyrosine in the cytosol. Hydrolysis of Glycyl-L-tyrosine (EC 3.4.11.23), encoded by g.30858.CDS.473 or g.30858.CDS.1991 or g.30858.CDS.1192 or g.30858.CDS.317 or g.30858.CDS.572 or g.30858.CDS.618 or g.30858.CDS.196 or g.30858.CDS.196.
- H2O + Gly-Cys → Glycine + L-cysteine in the cytosol. Gly-Cys aminopeptidase, encoded by g.30858.CDS.1991 or g.30858.CDS.473 or g.30858.CDS.1192 or g.30858.CDS.317 or g.30858.CDS.572 or g.30858.CDS.618 or g.30858.CDS.196 or g.30858.CDS.196.

Subsystem: Peptide metabolism